Exchange and demand reactions in an organism or community that the file does not name
Subsystem of GCF_964251955.1 (pascalaldo/bigg_models_data), a genome-scale metabolic model of an organism or community that the file does not name. It holds 4 reactions.

Boundary reactions, extracellular space, both ways: 5-Dehydro-D-gluconate; Acetoacetate; Propanoyl phosphate.

Boundary reactions, cytosol, leaves the system: Siroheme.